A KEGG organism pathway
Organism: Methanothermobacter sp. CaT2 (Prokaryotes > Archaea > Methanobacteriota > Methanothermobacter)
Projected from a reference pathway through KEGG orthologs, so not all of it need apply to this organism.

[Reaction sequence 1 (genes listed for only part of it)]
1. Glycine + NAD+ => ADP-5-ethyl-4-methylthiazole-2-carboxylate. NAD+ + Glycine + Hydrogen sulfide <=> Nicotinamide + ADP-5-ethyl-4-methylthiazole-2-carboxylate + 3 H2O (R12026, EC 2.4.2.59). Catalysed by sulfide-dependent adenosine diphosphate thiazole synthase: MTCT_1479.
2. ADP-5-ethyl-4-methylthiazole-2-carboxylate => 2-(2-Carboxy-4-methylthiazol-5-yl)ethyl phosphate. Reaction R10711. No gene is listed for this step.
3. New starting compound: Aminoimidazole ribotide => 4-Amino-2-methyl-5-(phosphooxymethyl)pyrimidine. Aminoimidazole ribotide + S-Adenosyl-L-methionine <=> 4-Amino-2-methyl-5-(phosphooxymethyl)pyrimidine + 5'-Deoxyadenosine + L-Methionine + Formate + CO (R03472, EC 4.1.99.17). Catalysed by phosphomethylpyrimidine synthase: MTCT_1408, MTCT_1432.
4. 4-Amino-2-methyl-5-(phosphooxymethyl)pyrimidine => 4-Amino-5-hydroxymethyl-2-methylpyrimidine diphosphate. ATP + 4-Amino-2-methyl-5-(phosphooxymethyl)pyrimidine <=> ADP + 4-Amino-5-hydroxymethyl-2-methylpyrimidine diphosphate (R04509, EC 2.7.4.7). Catalysed by hydroxymethylpyrimidine/phosphomethylpyrimidine kinase: MTCT_0538.
5. 4-Amino-5-hydroxymethyl-2-methylpyrimidine diphosphate + 2-(2-Carboxy-4-methylthiazol-5-yl)ethyl phosphate => Thiamin monophosphate. 4-Amino-5-hydroxymethyl-2-methylpyrimidine diphosphate + 2-(2-Carboxy-4-methylthiazol-5-yl)ethyl phosphate <=> Thiamin monophosphate + Diphosphate + CO2 (R10712, EC 2.5.1.3). Catalysed by thiamine-phosphate diphosphorylase: MTCT_0777.
6. Thiamin monophosphate => Thiamin diphosphate. ATP + Thiamin monophosphate <=> ADP + Thiamin diphosphate (R00617, EC 2.7.4.16). Catalysed by thiamine-monophosphate kinase: MTCT_1269.

[Further reactions]
- Adenylyl-[sulfur-carrier protein] => Thiocarboxy-[sulfur-carrier protein]. [Enzyme]-S-sulfanylcysteine + Adenylyl-[sulfur-carrier protein] + Reduced acceptor <=> AMP + Thiocarboxy-[sulfur-carrier protein] + [Enzyme]-cysteine + Acceptor (R07461, EC 2.8.1.4). Catalysed by tRNA uracil 4-sulfurtransferase: MTCT_1538.
- 4-Amino-5-hydroxymethyl-2-methylpyrimidine => 4-Amino-2-methyl-5-(phosphooxymethyl)pyrimidine. ATP + 4-Amino-5-hydroxymethyl-2-methylpyrimidine <=> ADP + 4-Amino-2-methyl-5-(phosphooxymethyl)pyrimidine (R03471, EC 2.7.1.49). Catalysed by hydroxymethylpyrimidine/phosphomethylpyrimidine kinase: MTCT_0538.
- 4-Amino-5-hydroxymethyl-2-methylpyrimidine diphosphate + 4-Methyl-5-(2-phosphooxyethyl)thiazole => Thiamin monophosphate. 4-Amino-5-hydroxymethyl-2-methylpyrimidine diphosphate + 4-Methyl-5-(2-phosphooxyethyl)thiazole <=> Diphosphate + Thiamin monophosphate (R03223, EC 2.5.1.3). Catalysed by thiamine-phosphate diphosphorylase: MTCT_0777.
- Thiamin diphosphate => Thiamin monophosphate. Thiamin diphosphate + H2O <=> Thiamin monophosphate + Orthophosphate (R00615, EC 3.6.1.15). Catalysed by nucleoside-triphosphatase: MTCT_0969.
- Thiamin diphosphate => Thiamin triphosphate. Thiamin diphosphate + ADP <=> Thiamin triphosphate + AMP (R11319, EC 2.7.4.3). Catalysed by adenylate kinase: MTCT_0027.

The pathway described above: Thiamine metabolism - Methanothermobacter sp. CaT2
KEGG pathway metc00730
Class: Metabolism > Metabolism of cofactors and vitamins

[Modules complete in this genome]
- Thiamine biosynthesis, archaea, AIR (+ NAD+) => TMP/TPP (M00896)
